Fatty acid elongation in Thermoplasmatales archaeon BRNA1
Subsystem of Path2Models BMID000000142763, a genome-scale metabolic model of Thermoplasmatales archaeon BRNA1. It holds 1 reaction and 2 genes.
The model assigns no subsystems; reactions are grouped by the KEGG pathway of their KEGG reaction, so a group may be only a fragment of its pathway. Arrows are two-way because the pipeline did not curate directions.

1. butanoyl-CoA:acetyl-CoA C-butanoyltransferase (MNXR343_i), EC 2.3.1.155, 2.3.1.16, 2.3.1.9
   CoA + 3-oxohexanoyl-CoA ⇌ acetyl-CoA(4-) + butanoyl-CoA  (intracellular)
   Genes: TALC_00595 or TALC_01574

Genes: TALC_00595, TALC_01574